Vitamin B12 metabolism in Acinetobacter baumannii ABNIH4
Subsystem of AGORA2 Acinetobacter baumannii ABNIH4, a genome-scale metabolic model of Acinetobacter baumannii ABNIH4, version 2.01. It holds 13 reactions and 8 genes.

1. Cobinamide adenyltransferase (CBIAT), EC 2.5.1.17
   ATP + Cobinamide + H+ <=> Adenosyl cobinamide + triphosphate(5-)  (cytosol)

2. Adenosyl cobinamide kinase (ADOCBIK), EC 2.7.1.156
   Adenosyl cobinamide + ATP => Adenosyl cobinamide phosphate + ADP + H+  (cytosol)
   Genes: ABNIH4_RS28785

3. Adenosyl cobinamide phosphate guanyltransferase (ACBIPGT), EC 2.7.1.156
   Adenosyl cobinamide phosphate + GTP + H+ => Adenosine-GDP-cobinamide + Diphosphate  (cytosol)
   Genes: 992405.3.1537_35.peg

4. Adenosylcobalamin 5-phosphate synthase (ADOCBLS), EC 3.1.3.73
   Adenosine-GDP-cobinamide + N1-(alpha-D-ribosyl)-5,6-dimethylbenzimidazole => Adenosylcobalamin + GMP + H+  (cytosol)
   Genes: 992405.3.1533_37.peg

5. Adenosyl cobinamide kinase (GTP) (ADOCBIK2), EC 2.7.1.156
   Adenosyl cobinamide + GTP => Adenosyl cobinamide phosphate + GDP + H+  (cytosol)
   Genes: ABNIH4_RS28785

6. Oxygen Independent coproporphyrinogen-III oxidase (CPPPGO2), EC 1.3.99.22
   2 S-Adenosyl-L-methionine + Coproporphyrinogen III => 2 CO2 + 2 5-Deoxyadenosine + 2 L-methionine + Protoporphyrinogen IX  (cytosol)

7. protoporphyrinogen oxidase (anaerobic) (PPPGO3), EC 1.3.3.4
   3 Fumarate + Protoporphyrinogen IX => Protoporphyrin + 3 Succinate  (cytosol)

8. cob(I)yrinic acid a,c-diamide adenosyltransferase (CYRDAAT), EC 2.5.1.17
   ATP + Cob(I)yrinate a,c diamide + H+ => Adenosyl cobyrinate diamide + triphosphate(5-)  (cytosol)
   Genes: 992405.3.274_30.peg

9. alpha-ribazole 5-phosphate phosphatase (RZ5PP), EC 3.1.3.-
   N1-(5-Phospho-alpha-D-ribosyl)-5,6-dimethylbenzimidazole + H2O => phosphate + N1-(alpha-D-ribosyl)-5,6-dimethylbenzimidazole  (cytosol)
   Genes: ABNIH4_RS37745 or ABNIH4_RS28775

10. S adenosyl L methionine uroporphyrinogen III C methyltransferase (UPP3MT3)
   S-Adenosyl-L-methionine + Uroporphyrinogen III <=> S-Adenosyl-L-homocysteine + H+ + Precorrin 1  (cytosol)
   Genes: ABNIH4_RS37155

11. S adenosyl L methionine precorrin 1 C methyltransferase (P1CM)
   S-Adenosyl-L-methionine + Precorrin 1 <=> S-Adenosyl-L-homocysteine + dihydrosirohydrochlorin  (cytosol)
   Genes: ABNIH4_RS37155

12. sirohydrochlorin dehydrogenase (NAD) (SHCHD2), EC 1.3.1.76, 2.1.1.107
   dihydrosirohydrochlorin + NAD+ => H+ + NADH + sirohydrochlorin  (cytosol)
   Genes: 992405.3.3218_1_2.peg or 992405.3.3218_1_2.peg

13. sirohydrochlorin ferrochelatase (SHCHF), EC 2.1.1.107, 1.3.1.76, 4.99.1.4
   Fe2+ + sirohydrochlorin => 3 H+ + Siroheme  (cytosol)
   Genes: ABNIH4_RS37155

Genes: 992405.3.1537_35.peg, ABNIH4_RS28785, 992405.3.1533_37.peg, 992405.3.274_30.peg, ABNIH4_RS37155, ABNIH4_RS37745, ABNIH4_RS28775, 992405.3.3218_1_2.peg